# Biosynthesis of nucleotide sugars - Mycobacterium tuberculosis CDC1551
KEGG pathway mtc01250
Organism: Mycobacterium tuberculosis CDC1551 (Prokaryotes > Bacteria > Actinomycetota > Mycobacterium)
Derived from the reference map by orthology, which does not show that the pathway is active here.
Class: Pathway map

## UDP-MurNAc biosynthesis, Fru-6P => UDP-MurNAc (module M00995, complete in this genome)
1) D-Fructose 6-phosphate => D-Glucosamine 6-phosphate. L-Glutamine + D-Fructose 6-phosphate <=> L-Glutamate + D-Glucosamine 6-phosphate (R00768, EC 2.6.1.16). Catalysed by glutamine---fructose-6-phosphate transaminase (isomerizing): glmS (MT3542).
2) D-Glucosamine 6-phosphate => alpha-D-Glucosamine 1-phosphate. alpha-D-Glucosamine 1-phosphate <=> D-Glucosamine 6-phosphate (R02060, EC 5.4.2.10). Catalysed by phosphoglucosamine mutase: MT3546.
3) alpha-D-Glucosamine 1-phosphate => N-Acetyl-alpha-D-glucosamine 1-phosphate. Acetyl-CoA + alpha-D-Glucosamine 1-phosphate <=> CoA + N-Acetyl-alpha-D-glucosamine 1-phosphate (R05332, EC 2.3.1.157). Catalysed by bifunctional UDP-N-acetylglucosamine pyrophosphorylase / glucosamine-1-phosphate N-acetyltransferase: glmU (MT1046).
4) N-Acetyl-alpha-D-glucosamine 1-phosphate => UDP-N-acetyl-alpha-D-glucosamine. UTP + N-Acetyl-alpha-D-glucosamine 1-phosphate <=> Diphosphate + UDP-N-acetyl-alpha-D-glucosamine (R00416, EC 2.7.7.23). Catalysed by bifunctional UDP-N-acetylglucosamine pyrophosphorylase / glucosamine-1-phosphate N-acetyltransferase: glmU.
5) UDP-N-acetyl-alpha-D-glucosamine => UDP-N-acetyl-3-(1-carboxyvinyl)-D-glucosamine. Phosphoenolpyruvate + UDP-N-acetyl-alpha-D-glucosamine <=> UDP-N-acetyl-3-(1-carboxyvinyl)-D-glucosamine + Orthophosphate (R00660, EC 2.5.1.7). Catalysed by UDP-N-acetylglucosamine 1-carboxyvinyltransferase: murA (MT1355).
6) UDP-N-acetyl-3-(1-carboxyvinyl)-D-glucosamine => UDP-N-acetylmuramate. UDP-N-acetylmuramate + NAD+ <=> UDP-N-acetyl-3-(1-carboxyvinyl)-D-glucosamine + NADH + H+ (R03191, EC 1.3.1.98). Catalysed by UDP-N-acetylmuramate dehydrogenase: murB (MT0500). Alternatively: UDP-N-acetylmuramate + NADP+ <=> UDP-N-acetyl-3-(1-carboxyvinyl)-D-glucosamine + NADPH + H+ (R03192, EC 1.3.1.98). Catalysed by UDP-N-acetylmuramate dehydrogenase: murB.

## UDP-Glc biosynthesis, Glc => UDP-Glc (module M00549, complete in this genome)
1) alpha-D-Glucose => alpha-D-Glucose 6-phosphate. ATP + alpha-D-Glucose <=> ADP + alpha-D-Glucose 6-phosphate (R01786, EC 2.7.1.2). Catalysed by glucokinase: MT0679. Alternatively: Polyphosphate + alpha-D-Glucose <=> Polyphosphate + alpha-D-Glucose 6-phosphate (R02189, EC 2.7.1.63). Catalysed by polyphosphate glucokinase: ppgK (MT2776).
2) alpha-D-Glucose 6-phosphate => D-Glucose 1-phosphate. D-Glucose 1-phosphate <=> alpha-D-Glucose 6-phosphate (R00959, EC 5.4.2.2). Catalysed by phosphoglucomutase: pgmA (MT3153).
3) D-Glucose 1-phosphate => UDP-glucose. UTP + D-Glucose 1-phosphate <=> Diphosphate + UDP-glucose (R00289, EC 2.7.7.9). Catalysed by UTP--glucose-1-phosphate uridylyltransferase: galU (MT1022).

## dTDP-L-Rha biosynthesis, Glc-1P => dTDP-L-Rha (module M00793, complete in this genome)
1) D-Glucose 1-phosphate => dTDP-glucose. dTTP + D-Glucose 1-phosphate <=> Diphosphate + dTDP-glucose (R02328, EC 2.7.7.24). Catalysed by glucose-1-phosphate thymidylyltransferase: rfbA (MT0348).
2) dTDP-glucose => dTDP-4-oxo-6-deoxy-D-glucose. dTDP-glucose <=> dTDP-4-oxo-6-deoxy-D-glucose + H2O (R06513, EC 4.2.1.46). Catalysed by dTDP-glucose 4,6-dehydratase: rfbB (MT3570).
3) dTDP-4-oxo-6-deoxy-D-glucose <=> dTDP-4-dehydro-beta-L-rhamnose (R06514, EC 5.1.3.13). Catalysed by dTDP-4-dehydrorhamnose 3,5-epimerase: strM (MT3571).
4) dTDP-4-dehydro-beta-L-rhamnose => dTDP-L-rhamnose. dTDP-L-rhamnose + NADP+ <=> dTDP-4-dehydro-beta-L-rhamnose + NADPH + H+ (R02777, EC 1.1.1.133). Catalysed by dTDP-4-dehydrorhamnose reductase: strL (MT3366).

## GDP-Man biosynthesis, Fru-6P => GDP-Man (module M01000, complete in this genome)
1) D-Fructose 6-phosphate <=> D-Mannose 6-phosphate. D-Mannose 6-phosphate <=> D-Fructose 6-phosphate (R00772, EC 5.3.1.8). Catalysed by mannose-6-phosphate isomerase: manA (MT3353).
2) D-Mannose 6-phosphate <=> D-Mannose 1-phosphate (R01818, EC 5.4.2.8). Catalysed by phosphomannomutase: manB-1 (MT3355), manB-2 (MT3407).
3) D-Mannose 1-phosphate => GDP-mannose. GTP + D-Mannose 1-phosphate <=> Diphosphate + GDP-mannose (R00885, EC 2.7.7.13). Catalysed by mannose-1-phosphate guanylyltransferase: mpg1 (MT3364).

## GDP-D-Rha biosynthesis, GDP-Man => GDP-D-Rha (module M01018, complete in this genome)
1) GDP-mannose => GDP-4-dehydro-6-deoxy-D-mannose. GDP-mannose <=> GDP-4-dehydro-6-deoxy-D-mannose + H2O (R00888, EC 4.2.1.47). Catalysed by GDPmannose 4,6-dehydratase: gmd (MT1561).
2) GDP-4-dehydro-6-deoxy-D-mannose => GDP-6-deoxy-D-mannose. GDP-6-deoxy-D-mannose + NAD+ <=> GDP-4-dehydro-6-deoxy-D-mannose + NADH + H+ (R03397, EC 1.1.1.281). Catalysed by GDP-4-dehydro-6-deoxy-D-mannose reductase: MT0121. Alternatively: GDP-6-deoxy-D-mannose + NADP+ <=> GDP-4-dehydro-6-deoxy-D-mannose + NADPH + H+ (R03399, EC 1.1.1.281). Catalysed by GDP-4-dehydro-6-deoxy-D-mannose reductase: MT0121.

## UDP-Galf biosynthesis, UDP-Glc => UDP-Galf (module M01004, complete in this genome)
1) UDP-glucose <=> UDP-alpha-D-galactose (R00291, EC 5.1.3.2). Catalysed by UDP-glucose 4-epimerase: MT0522, MT3736.
2) UDP-alpha-D-galactose <=> UDP-alpha-D-galactofuranose (R00505, EC 5.4.99.9). Catalysed by UDP-galactopyranose mutase: glf (MT3916).

## GDP-DDmanHep biosynthesis, sedoheptulose-7P => GDP-DDmanHep (module M01028, partly present)
1) Sedoheptulose 7-phosphate <=> D-glycero-alpha-D-manno-Heptose 7-phosphate (R09769, EC 5.3.1.28). Catalysed by D-sedoheptulose 7-phosphate isomerase: gmhA (MT0122).
2) D-glycero-alpha-D-manno-Heptose 7-phosphate => D-glycero-alpha-D-manno-Heptose 1,7-bisphosphate. D-glycero-alpha-D-manno-Heptose 7-phosphate + ATP <=> D-glycero-alpha-D-manno-Heptose 1,7-bisphosphate + ADP (R09770, EC 2.7.1.168). Catalysed by D-glycero-alpha-D-manno-heptose-7-phosphate kinase: MT0123.
3) D-glycero-alpha-D-manno-Heptose 1,7-bisphosphate => D-glycero-alpha-D-manno-Heptose 1-phosphate. D-glycero-alpha-D-manno-Heptose 1,7-bisphosphate + H2O <=> D-glycero-alpha-D-manno-Heptose 1-phosphate + Orthophosphate (R09771, EC 3.1.3.83). Catalysed by D-glycero-D-manno-heptose 1,7-bisphosphate phosphatase: gmhA.
4) D-glycero-alpha-D-manno-Heptose 1-phosphate => GDP-D-glycero-alpha-D-manno-heptose. Reaction R09772. No gene is listed for this step.

## Further reactions
  Sedoheptulose 7-phosphate <=> D-glycero-beta-D-manno-Heptose 7-phosphate (R05645, EC 5.3.1.28). Catalysed by D-sedoheptulose 7-phosphate isomerase: gmhA.
  D-glycero-beta-D-manno-Heptose 1,7-bisphosphate => D-glycero-beta-D-manno-Heptose 1-phosphate. D-glycero-beta-D-manno-Heptose 1,7-bisphosphate + H2O <=> D-glycero-beta-D-manno-Heptose 1-phosphate + Orthophosphate (R05647, EC 3.1.3.82). Catalysed by D-glycero-D-manno-heptose 1,7-bisphosphate phosphatase: gmhA.
  UDP-glucose => UDP-glucuronate. UDP-glucose + H2O + 2 NAD+ <=> UDP-glucuronate + 2 NADH + 2 H+ (R00286, EC 1.1.1.22). Catalysed by UDPglucose 6-dehydrogenase: ugdA (MT0337).
  alpha-D-Galactose => alpha-D-Galactose 1-phosphate. ATP + alpha-D-Galactose <=> ADP + alpha-D-Galactose 1-phosphate (R01092, EC 2.7.1.6). Catalysed by galactokinase: galK (MT0648).
  GDP-4-dehydro-6-deoxy-D-mannose => GDP-L-fucose. GDP-L-fucose + NADP+ <=> GDP-4-dehydro-6-deoxy-D-mannose + NADPH + H+ (R05692, EC 1.1.1.271). Catalysed by GDP-L-fucose synthase: wcaG (MT1562).
  D-Glucose 1-phosphate => ADP-glucose. ATP + D-Glucose 1-phosphate <=> Diphosphate + ADP-glucose (R00948, EC 2.7.7.27). Catalysed by glucose-1-phosphate adenylyltransferase: glgC (MT1251).
  dTDP-6-deoxy-beta-L-talose <=> dTDP-L-rhamnose (R10279, EC 5.1.3.25). Catalysed by dTDP-L-rhamnose 4-epimerase: MT0560.
  alpha-D-Glucose 6-phosphate <=> D-Fructose 6-phosphate (R13199, EC 5.3.1.9). Catalysed by glucose-6-phosphate isomerase: pgi (MT0972).
  UDP-L-arabinose <=> UDP-L-arabinofuranose (R09009, EC 5.4.99.9). Catalysed by UDP-galactopyranose mutase: glf.

## Modules complete in this genome
  UDP-Glc biosynthesis, Glc => UDP-Glc (M00549)
  dTDP-L-Rha biosynthesis, Glc-1P => dTDP-L-Rha (M00793)
  UDP-GlcNAc biosynthesis, prokaryotes, Fru-6P => UDP-GlcNAc (M00909)
  UDP-MurNAc biosynthesis, Fru-6P => UDP-MurNAc (M00995)
  GDP-L-Fuc biosynthesis, GDP-Man => GDP-L-Fuc (M01016)
  UDP-Galf biosynthesis, UDP-Glc => UDP-Galf (M01004)
  GDP-Man biosynthesis, Fru-6P => GDP-Man (M01000)
  GDP-D-Rha biosynthesis, GDP-Man => GDP-D-Rha (M01018)
